HS (PaulineGHG/aucomana): L-proline biosynthesis I
Organism: an organism or community that the file does not name
4 reactions and 3 genes.

1. glutamate 5-kinase (GLUTKIN-RXN)
   L-glutamate + ATP → γ-L-glutamyl 5-phosphate + ADP  (cytosol)
   Genes: CP000802_1_0270

2. gamma-glutamyl phosphate reductase (GLUTSEMIALDEHYDROG-RXN)
   γ-L-glutamyl 5-phosphate + NADPH + H+ → NADP+ + L-glutamate-5-semialdehyde + phosphate  (cytosol)
   Genes: CP000802_1_0271

3. L-glutamate 5-semialdehyde dehydratase (spontaneous) (SPONTPRO-RXN)
   H+ + H2O + (S)-1-pyrroline-5-carboxylate ⇌ L-glutamate-5-semialdehyde  (cytosol)

4. pyrroline-5-carboxylate reductase (PYRROLINECARBREDUCT-RXN)
   (S)-1-pyrroline-5-carboxylate + NAD(P)H + 2 H+ → L-proline + NAD(P)+  (cytosol)
   Genes: CP000802_1_0453